One subsystem of AGORA2 Ruminococcaceae nov ERR1022452, a genome-scale metabolic model of Ruminococcaceae nov ERR1022452, version 2.01: 5 reactions and 6 genes.

reaction | equation | compartment | EC | gene rule | PMID
arabinotriose arabinosidase | Arabinotriose + 2 H2O → 3 L-arabinose | extracellular space | 3.2.1.55 | ERR1022452.contigs.RAST.CDS.2565 or ERR1022452.contigs.RAST.CDS.1069 | -
a-galactosidase (stachyose) | H2O + Stachyose ⇌ D-Galactose + Raffinose | cytosol | 3.2.1.22 | ERR1022452.contigs.RAST.CDS.727 or ERR1022452.contigs.RAST.CDS.2351 or ERR1022452.contigs.RAST.CDS.2357 | -
Raffinose galactohydrolase | H2O + Raffinose → D-Galactose + Sucrose | cytosol | 3.2.1.22 | ERR1022452.contigs.RAST.CDS.2351 or ERR1022452.contigs.RAST.CDS.727 or ERR1022452.contigs.RAST.CDS.2357 | -
raffinose hydrolyzing enzyme | H2O + Raffinose → D-Fructose + Melibiose | cytosol | 3.2.1.26 | ERR1022452.contigs.RAST.CDS.1836 | -
a-galactosidase (melibiose) | H2O + Melibiose → D-Galactose + D-glucose | cytosol | 3.2.1.22 | ERR1022452.contigs.RAST.CDS.2357 or ERR1022452.contigs.RAST.CDS.727 or ERR1022452.contigs.RAST.CDS.2351 | -

Subsystem: Plant polysaccharide degradation